One subsystem of Model Exported from COBRA Toolbox (emilpaulitz/PCM), a genome-scale metabolic model of an organism or community that the file does not name: 12 reactions and 8 genes.

- alpha-Ketoglutarate, 2-Oxoglutarate + L-Leucine -> Glutamate + 4-Methyl-2-oxopentanoate in the chloroplast. L-Leucine:2-oxoglutarate aminotransferase (EC 2.6.1.42), encoded by ATJea_3G45270.
- Glutamate + 4-Methyl-2-oxopentanoate -> alpha-Ketoglutarate, 2-Oxoglutarate + L-Leucine in the chloroplast. L-Leucine:2-oxoglutarate aminotransferase (reversible) (EC 2.6.1.42), encoded by ATJea_3G45270.
- H2O, water + [FA0705] CoA 2:0 [Acetyl coenzyme A] + 3-Methyl-2-oxobutanoate -> H+, proton + alpha-Isopropylmalate + Coenzyme A in the chloroplast. acetyl-CoA:3-methyl-2-oxobutanoate C-acetyltransferase (thioester-hydrolysing, carboxymethyl-forming); (EC 2.3.3.13), encoded by ATJea_1G27170.
- 2 H+, proton + alpha-Isopropylmalate -> H2O, water + 2-Isopropylmaleate in the chloroplast. 2-Isopropylmalate hydro-lyase (EC 4.2.1.33), encoded by ATJea_2G42130 and ATJea_4G20270.
- H2O, water + [FA0705] CoA 2:0 [Acetyl coenzyme A] + 3-Methyl-2-oxobutanoate -> H+, proton + alpha-Isopropylmalate + Coenzyme A in the chloroplast. acetyl-CoA:3-methyl-2-oxobutanoate C-acetyltransferase (thioester-hydrolysing, carboxymethyl-forming); (EC 2.3.3.13), encoded by ATJea_1G66380.
- 2 H+, proton + (2R,3S)-3-Isopropylmalate -> H2O, water + 2-Isopropylmaleate in the chloroplast. 3-Isopropylmalate hydro-lyase (EC 4.2.1.33), encoded by ATJea_2G42130 and ATJea_4G20270.
- H2O, water + [FA0705] CoA 2:0 [Acetyl coenzyme A] + 3-Methyl-2-oxobutanoate -> H+, proton + alpha-Isopropylmalate + Coenzyme A in the chloroplast. acetyl-CoA:3-methyl-2-oxobutanoate C-acetyltransferase (thioester-hydrolysing, carboxymethyl-forming); (EC 2.3.3.13), encoded by ATJea_5G29820.
- H+, proton + (2R,3S)-3-Isopropylmalate + Nicotinamide adenine dinucleotide -> Nicotinamide adenine dinucleotide - reduced + (2S)-2-Isopropyl-3-oxosuccinate in the chloroplast. (2R,3S)-3-isopropylmalate:NAD+ oxidoreductase (EC 1.1.1.85), encoded by ATJea_1G72680.
- (2S)-2-Isopropyl-3-oxosuccinate -> H+, proton + 4-Methyl-2-oxopentanoate + CO2, carbon dioxide in the chloroplast. 2-Oxo-4-methyl-3-carboxypentanoate decarboxylation (EC 1.1.1.85), encoded by ATJea_1G72680.
- H2O, water + [FA0705] CoA 2:0 [Acetyl coenzyme A] + 3-Methyl-2-oxobutanoate -> H+, proton + alpha-Isopropylmalate + Coenzyme A in the chloroplast. acetyl-CoA:3-methyl-2-oxobutanoate C-acetyltransferase (thioester-hydrolysing, carboxymethyl-forming); (EC 2.3.3.13), encoded by ATJea_5G29830.
- H2O, water + 2-Isopropylmaleate -> 2 H+, proton + alpha-Isopropylmalate in the chloroplast. 2-Isopropylmalate hydro-lyase (reversible) (EC 4.2.1.33), encoded by ATJea_2G42130 and ATJea_4G20270.
- H2O, water + 2-Isopropylmaleate -> 2 H+, proton + (2R,3S)-3-Isopropylmalate in the chloroplast. 3-Isopropylmalate hydro-lyase (reversible) (EC 4.2.1.33), encoded by ATJea_2G42130 and ATJea_4G20270.

Subsystem: MetaCyc:L-leucine biosynthesis